# Pentose and glucuronate interconversions - Pseudomonas simiae PICF7
KEGG pathway pff00040
Organism: Pseudomonas simiae PICF7 (Prokaryotes > Bacteria > other Gammaproteobacteria > Pseudomonas)
Derived from the reference map by orthology, which does not show that the pathway is active here.
Only part of this genome's gene assignments is listed here.
Class: Metabolism > Carbohydrate metabolism

Reactions
* D-Xylulose <=> D-Xylulose 5-phosphate. ATP + D-Xylulose <=> ADP + D-Xylulose 5-phosphate (R01639, EC 2.7.1.17). Catalysed by xylulokinase: PFLUOLIPICF723050.
* D-Xylose <=> D-Xylulose (R01432, EC 5.3.1.5). Catalysed by xylose isomerase: PFLUOLIPICF726460.
* D-Ribulose 1-phosphate <=> Glycerone phosphate + Glycolaldehyde (R12696, EC 4.1.2.17). Catalysed by L-fuculose-phosphate aldolase: PFLUOLIPICF701305.
